One subsystem of SRR9219915.asm1 (Gibbons-Lab/2021_microbiome_course_data), a genome-scale metabolic model of an organism or community that the file does not name: 6 reactions and 2 genes.
The model file names no subsystems; reactions are grouped by the subsystem or pathway that their identifiers have in BiGG, VMH, KEGG or MetaCyc, so a group may be only a fragment of its pathway.

1. Iron transport from ferric dicitrate via ABC system  periplasm
   ATP [cytosol] + Fe(III)dicitrate [periplasm] + H2O [cytosol] => ADP [cytosol] + Fe(III)dicitrate [cytosol] + H+ [cytosol] + Phosphate [cytosol]
   Genes: k141_17_443

2. Ferric dicitrate chelation
   2 Citrate + Iron (Fe3+) <=> Fe(III)dicitrate  (cytosol)
   Genes: none (spontaneous)

3. Ferrypioverdine  Pputida specific  Ton dependent transport
   Ferrypyoverdine P putida KT2440 specific [extracellular space] + H+ [periplasm] => Ferrypyoverdine P putida KT2440 specific [periplasm] + H+ [cytosol]

4. Ferrypyoverdine  dissociation reduction  Pputida specific
   2 Ferrypyoverdine P putida KT2440 specific + Reduced pyrroloquinoline-quinone <=> 2 Fe2+ + 2 H+ + Pyrroloquinoline-quinone + 2 Pyoverdine P putida specific  (periplasm)

5. Pyoverdine export system
   ATP [cytosol] + H2O [cytosol] + Pyoverdine P putida specific [periplasm] => ADP [cytosol] + H+ [cytosol] + Phosphate [cytosol] + Pyoverdine P putida specific [extracellular space]
   Genes: k141_27_550

6. Ferripyoverdine complex formation  P putida KT2440 specific
   Iron (Fe3+) + Pyoverdine P putida specific <=> Ferrypyoverdine P putida KT2440 specific  (extracellular space)
   Genes: none (spontaneous)

Subsystem: Iron uptake and metabolism